One subsystem of AGORA2 Lachnoclostridium nov ERR2230115, a genome-scale metabolic model of Lachnoclostridium nov ERR2230115, version 2.01: 24 reactions and 16 genes.
Reactions are grouped by the subsystem they have in other AGORA2 strains.

reaction | equation | compartment | EC | gene rule | PMID
Cobinamide adenyltransferase | ATP + Cobinamide + H+ ⇌ Adenosyl cobinamide + triphosphate(5-) | cytoplasm | 2.5.1.17 | ERR2230115.contigs.RAST.CDS.2100 or ERR2230115.contigs.RAST.CDS.1828 | -
Adenosyl cobinamide kinase | Adenosyl cobinamide + ATP → Adenosyl cobinamide phosphate + ADP + H+ | cytoplasm | 2.7.1.156 | ERR2230115.contigs.RAST.CDS.482 | -
Adenosyl cobinamide phosphate guanyltransferase | Adenosyl cobinamide phosphate + GTP + H+ → Adenosine-GDP-cobinamide + Diphosphate | cytoplasm | 2.7.1.156 | ERR2230115.contigs.RAST.CDS.482 | -
Adenosylcobalamin 5-phosphate synthase | Adenosine-GDP-cobinamide + N1-(alpha-D-ribosyl)-5,6-dimethylbenzimidazole → Adenosylcobalamin + GMP + H+ | cytoplasm | 3.1.3.73 | ERR2230115.contigs.RAST.CDS.483 | -
Adenosyl cobinamide kinase (GTP) | Adenosyl cobinamide + GTP → Adenosyl cobinamide phosphate + GDP + H+ | cytoplasm | 2.7.1.156 | ERR2230115.contigs.RAST.CDS.482 | -
precorrin-8X methylmutase | cobalt-precorrin 8 ⇌ Cobyrinate | cytoplasm | 5.4.1.2 | ERR2230115.contigs.RAST.CDS.1701 | -
Oxygen Independent coproporphyrinogen-III oxidase | 2 S-Adenosyl-L-methionine + Coproporphyrinogen III → 2 CO2 + 2 5-Deoxyadenosine + 2 L-methionine + Protoporphyrinogen IX | cytoplasm | 1.3.99.22 | - | -
cob(I)yrinic acid a,c-diamide adenosyltransferase | ATP + Cob(I)yrinate a,c diamide + H+ → Adenosyl cobyrinate diamide + triphosphate(5-) | cytoplasm | 2.5.1.17 | ERR2230115.contigs.RAST.CDS.2100 or ERR2230115.contigs.RAST.CDS.1828 | -
adenosylcobyric acid synthase (glutamine-hydrolysing) | Adenosyl cobyrinate diamide + 4 ATP + 4 L-glutamine + 4 H2O → adenosyl-cobyric acid + 4 ADP + 4 L-glutamate + 4 H+ + 4 phosphate | cytoplasm | 6.3.5.10 | ERR2230115.contigs.RAST.CDS.1700 | -
adenosylcobinamide-phosphate synthase | adenosyl-cobyric acid + 1-Aminopropan-2-ol + ATP → Adenosyl cobinamide + ADP + H+ + phosphate | cytoplasm | 6.3.1.10 | ERR2230115.contigs.RAST.CDS.1698 | -
adenosylcobinamide-phosphate synthase | adenosyl-cobyric acid + D-1-Aminopropan-2-ol O-phosphate + ATP → Adenosyl cobinamide phosphate + ADP + H+ + phosphate | cytoplasm | 6.3.1.10 | ERR2230115.contigs.RAST.CDS.1698 | -
precorrin-3B C17-methyltransferase | S-Adenosyl-L-methionine + Precorrin 3B → S-Adenosyl-L-homocysteine + 3 H+ + Precorrin 4 | cytoplasm | 2.1.1.131 | ERR2230115.contigs.RAST.CDS.1695 | -
precorrin-4 C11-methyltransferase | S-Adenosyl-L-methionine + Precorrin 4 → S-Adenosyl-L-homocysteine + H+ + Precorrin 5 | cytoplasm | 2.1.1.133 | ERR2230115.contigs.RAST.CDS.1693 | -
precorrin-8X methylmutase | H+ + Precorrin 8 → Hydrogenobyrinate | cytoplasm | 5.4.1.2 | ERR2230115.contigs.RAST.CDS.1701 | -
alpha-ribazole 5-phosphate phosphatase | N1-(5-Phospho-alpha-D-ribosyl)-5,6-dimethylbenzimidazole + H2O → phosphate + N1-(alpha-D-ribosyl)-5,6-dimethylbenzimidazole | cytoplasm | 3.1.3.- | ERR2230115.contigs.RAST.CDS.485 | -
threonine-phosphate decarboxylase | H+ + L-Threonine O-3-phosphate → D-1-Aminopropan-2-ol O-phosphate + CO2 | cytoplasm | 4.1.1.81 | ERR2230115.contigs.RAST.CDS.1699 | -
uroporphyrinogen methyltransferase | 2 S-Adenosyl-L-methionine + Uroporphyrinogen III → 2 S-Adenosyl-L-homocysteine + dihydrosirohydrochlorin + H+ | cytoplasm | 2.1.1.107 | - | -
precorrin-2 C20-methyltransferase | S-Adenosyl-L-methionine + dihydrosirohydrochlorin → S-Adenosyl-L-homocysteine + H+ + Precorrin 3 A | cytoplasm | 2.1.1.130 | ERR2230115.contigs.RAST.CDS.1692 | -
sirohydrochlorin dehydrogenase (NAD) | dihydrosirohydrochlorin + NAD+ → H+ + NADH + sirohydrochlorin | cytoplasm | 1.3.1.76, 2.1.1.107 | - | -
sirohydrochlorin cobaltochelatase, irreversible | Co2+ + sirohydrochlorin → cobalt-precorrin 2 + H+ | cytoplasm | 4.99.1.3 | ERR2230115.contigs.RAST.CDS.1474 or ERR2230115.contigs.RAST.CDS.1476 or ERR2230115.contigs.RAST.CDS.1475 or ERR2230115.contigs.RAST.CDS.1706 | -
precorrin-2 C20-methyltransferase | S-Adenosyl-L-methionine + cobalt-precorrin 2 → S-Adenosyl-L-homocysteine + cobalt-precorrin 3 + H+ | cytoplasm | 2.1.1.130 | ERR2230115.contigs.RAST.CDS.1692 | -
precorrin-3B C17-methyltransferase | S-Adenosyl-L-methionine + cobalt-precorrin 3 → S-Adenosyl-L-homocysteine + cobalt-precorrin 4 | cytoplasm | 2.1.1.131 | ERR2230115.contigs.RAST.CDS.1695 | -
precorrin-4 C11-methyltransferase | S-Adenosyl-L-methionine + cobalt-precorrin 4 → S-Adenosyl-L-homocysteine + cobalt-precorrin 5 + H+ | cytoplasm | 2.1.1.133 | ERR2230115.contigs.RAST.CDS.1693 | -
sirohydrochlorin ferrochelatase | Fe2+ + sirohydrochlorin → 3 H+ + Siroheme | cytoplasm | 2.1.1.107, 1.3.1.76, 4.99.1.4 | ERR2230115.contigs.RAST.CDS.1706 or ERR2230115.contigs.RAST.CDS.1474 | -

Subsystem: Vitamin B12 metabolism